One subsystem of Generated by homology with MetaCyc database (JunGeng/Microbiota-D3), a genome-scale metabolic model of Streptococcus sp. oral taxon 071 str. 73H25AP: 4 reactions and 5 genes.

- ATP + D-Glucose → ADP + D-glucose-6-phosphate + H+ in the system. glucokinase;alpha-D-glucopyranose 6-kinase;ATP:D-glucose 6-phosphotransferase;hexokinase (EC 2.7.1.1, 2.7.1.2), encoded by WP_000078554.1 or WP_000150254.1.
- D-glucose-6-phosphate ⇌ beta-D-fructofuranose 6-phosphate in the system. phosphohexose isomerase;phosphoglucose isomerase;glucose-6-phosphate isomerase;Glucose-6-phosphate isomerase;glucose 6-phosphate isomerase (EC 5.3.1.9), encoded by WP_000018252.1.
- ATP + beta-D-fructofuranose 6-phosphate → ADP + beta-D-fructose 1,6-bisphosphate + H+ in the system. 6-phosphofructokinase;6-phosphofructose kinase (EC 2.7.1.11), encoded by WP_000820880.1.
- beta-D-fructose 1,6-bisphosphate ⇌ glycerone phosphate + D-glyceraldehyde 3-phosphate in the system. fructose-bisphosphate aldolase;fructose-1,6-bisphosphate aldolase;D-fructose-1,6-bisphosphate D-glyceraldehyde-3-phosphate-lyase (glycerone-phosphate-forming);fructose bisphosphate aldolase;D-fructose 1,6-bisphosphate aldolase (EC 4.1.2.13), encoded by WP_001019007.1.

Subsystem: 1,3-propanediol biosynthesis (engineered)